One subsystem of AGORA2 Escherichia coli P0302293 4, a genome-scale metabolic model of Escherichia coli P0302293 4, version 2.01: 14 reactions and 13 genes.

reaction | equation | compartment | EC | gene rule | PMID
3,4-Dihydroxy-2-butanone-4-phosphate synthase | D-ribulose 5-phosphate(2-) → 3,4-dihydroxy-2-butanone 4-phosphate + Formate + H+ | cytosol | 4.1.99.12 | 1116075.3.3816_6.peg | -
riboflavin synthase | 4-(1-D-Ribitylamino)-5-aminouracil + 3,4-dihydroxy-2-butanone 4-phosphate → 6,7-Dimethyl-8-(1-D-ribityl)lumazine + 2 H2O + phosphate | cytosol | 2.5.1.9 | 1116075.3.728_8.peg | -
riboflavin synthase | 2 6,7-Dimethyl-8-(1-D-ribityl)lumazine → 4-(1-D-Ribitylamino)-5-aminouracil + Riboflavin | cytosol | 2.5.1.9 | 1116075.3.1973_10.peg | -
Riboflavin Kinase | ATP + Riboflavin → ADP + FMN + H+ | cytosol | 2.7.1.26 | 1116075.3.285_19_17.peg | -
FMN Adenylyltransferase | ATP + FMN + H+ → FAD + Diphosphate | cytosol | 2.7.7.2 | 1116075.3.285_19_17.peg | -
FMN reductase | FMN + H+ + NADH → Reduced FMN + NAD+ | cytosol | 1.5.1.29 | ECP03022934_RS06245 | -
diaminohydroxyphosphoribosylaminopryrimidine deaminase (25drapp) | 2,5-Diamino-6-(ribosylamino)-4-(3H)-pyrimidinone 5-phosphate + H2O + H+ → 5-Amino-6-(5-phosphoribosylamino)uracil + Ammonium | cytosol | 3.5.4.26 | 1116075.3.727_2_5.peg | -
5-amino-6-(5-phosphoribosylamino)uracil reductase | 5-Amino-6-(5-phosphoribosylamino)uracil + H+ + NADPH → 5-Amino-6-(5-phosphoribitylamino)uracil + NADP+ | cytosol | 1.1.1.193 | 1116075.3.727_2_5.peg | -
pyrimidine phosphatase | 5-Amino-6-(5-phosphoribitylamino)uracil + H2O → 4-(1-D-Ribitylamino)-5-aminouracil + phosphate | cytosol | 3.1.3.- | - | -
Ferroxidase | 4 Fe2+ + 4 H+ + O2 → 4 Fe3+ + 2 H2O | cytosol | 1.16.3.1 | ECP03022934_RS05600 | -
GTP cyclohydrolase II | GTP + 3 H2O → 2,5-Diamino-6-hydroxy-4-(5-phosphoribosylamino)-pyrimidine + Formate + 2 H+ + Diphosphate | cytosol | 3.5.4.25 | 1116075.3.1654.peg | -
diaminohydroxyphosphoribosylaminopyrimidine deaminase | 2,5-Diamino-6-hydroxy-4-(5-phosphoribosylamino)-pyrimidine + H2O + H+ → 5-Amino-6-(5-phosphoribosylamino)uracil + Ammonium | cytosol | 3.5.4.26 | ECP03022934_RS03735 and ECP03022934_RS03735 | -
GTP diphosphokinase | ATP + GTP → AMP + Guanosine 3-diphosphate 5-triphosphate + H+ | cytosol | 2.7.6.5 | ECP03022934_RS17170 or ECP03022934_RS22365 | -
5-Nucleotidase (dTMP) | H2O + NMN → phosphate + N-Ribosylnicotinamide | cytosol | 3.1.3.35, 3.1.3.5, 3.1.3.89 | ECP03022934_RS04085 or ECP03022934_RS24500 | -

Genes: 1116075.3.727_2_5.peg, 1116075.3.3816_6.peg, ECP03022934_RS03735, ECP03022934_RS05600, 1116075.3.285_19_17.peg, ECP03022934_RS06245, 1116075.3.1654.peg, ECP03022934_RS17170, ECP03022934_RS22365, ECP03022934_RS04085, ECP03022934_RS24500, 1116075.3.728_8.peg, 1116075.3.1973_10.peg

Subsystem: Vitamin B2 metabolism